P1_A10 (Mvgnu/glyclact): Glyoxylate Metabolism
Organism: an organism or community that the file does not name
4 reactions and 6 genes.
The model file names no subsystems; reactions are grouped by the subsystem or pathway that their identifiers have in BiGG, VMH, KEGG or MetaCyc, so a group may be only a fragment of its pathway.

- Dehydroglycine + H2O + H+ => Glyoxylate + Ammonium in the cytosol. Dehydroglycine Hydratase, spontaneous (no gene).
- Glyoxylate + H+ + NADH => Glycolate + NAD+ in the cytosol. Glycolate dehydrogenase (NAD) (EC 1.1.1.26, 1.1.1.29, 1.1.1.79), encoded by BGGIACJH_00694 or BGGIACJH_01188 or BGGIACJH_02073 or BGGIACJH_04962.
- Glyoxylate + H+ + NADPH => Glycolate + NADP+ in the cytosol. Glycolate dehydrogenase (NADP) (EC 1.1.1.79), encoded by BGGIACJH_00694 or BGGIACJH_02073 or BGGIACJH_04962.
- ATP + (R)-Glycerate => 3-Phospho-D-glycerate + ADP + H+ in the cytosol. Glycerate kinase (EC 2.7.1.31), encoded by BGGIACJH_02706 or BGGIACJH_04271.